One subsystem of AGORA2 Streptococcus agalactiae CCUG 49086, a genome-scale metabolic model of Streptococcus agalactiae CCUG 49086, version 2.01: 16 reactions and 24 genes.

1. ATP:erythritol 4-phosphotransferase
   ATP + Erythritol ⇌ ADP + D-Erythritol 4-phosphate  (cytosol)
   Genes: WP_000093530.1 or SAG0078_RS113175

2. Fructose-2, 6-Bisphosphate 2-Phosphatase, EC 3.1.3.46
   beta-D-fructofuranose 2,6-bisphosphate(4-) + H2O → D-Fructose 6-phosphate + phosphate  (cytosol)
   Genes: SAG0078_RS112025
   KEGG R02731; MetaNetX MNXR99466

3. ADP:D-fructose-6-phosphate 1-phosphotransferase
   ADP + D-Fructose 6-phosphate ⇌ AMP + D-Fructose 1,6-bisphosphate + H+  (cytosol)
   Genes: SAG0078_RS120875 or WP_000065861.1

4. ITP:D-fructose-6-phosphate 1-phosphotransferase
   D-Fructose 6-phosphate + ITP(3-) ⇌ D-Fructose 1,6-bisphosphate + H+ + IDP(3-)  (cytosol)
   Genes: SAG0078_RS115245

5. D-Fructose-6-phosphate D-erythrose-4-phosphate-lyase, EC 4.1.2.22
   D-Fructose 6-phosphate + phosphate → Acetyl phosphate + D-Erythrose 4-phosphate + H2O  (cytosol)
   Genes: SAG0078_RS115380
   MetaNetX MNXR84793

6. Mannose-6-Phosphate Isomerase, EC 5.3.1.8
   D-Mannose 6-phosphate ⇌ D-Fructose 6-phosphate  (cytosol)
   Genes: SAG0078_RS114210 or WP_001294265.1 or SAG0078_RS114375
   KEGG R01819; MetaNetX MNXR101382

7. UTP:D-Fructose-6-Phosphate 1-Phosphotransferase
   D-Fructose 6-phosphate + UTP → D-Fructose 1,6-bisphosphate + H+ + UDP  (cytosol)
   Genes: SAG0078_RS115245
   MetaNetX MNXR105312

8. Fucokinase, EC 2.7.1.52
   ATP + L-fucose → ADP + L-Fucose 1-phosphate + H+  (cytosol)
   Genes: WP_000640758.1 or SAG0078_RS112090
   MetaNetX MNXR99595

9. Rhamnulose-1-phosphate aldolase, EC 4.1.2.19
   L-Rhamnulose 1-phosphate ⇌ Dihydroxyacetone phosphate + (S)-lactaldehyde  (cytosol)
   Genes: SAG0078_RS115380
   MetaNetX MNXR84117

10. D-Fructose 1-Phosphate D-Glyceraldehyde-3-Phosphate-Lyase, EC 4.1.2.13
   D-Fructose 1-phosphate ⇌ Dihydroxyacetone phosphate + D-Glyceraldehyde  (cytosol)
   Genes: SAG0078_RS120915
   Rhea 30854; KEGG R02568; MetaNetX MNXR99460

11. Triokinase, EC 2.7.1.28
   ATP + D-Glyceraldehyde → ADP + Glyceraldehyde 3-phosphate + H+  (cytosol)
   Genes: WP_000869897.1 or SAG0078_RS115815 or SAG0078_RS0110820 or SAG0078_RS115120
   KEGG R01059; MetaNetX MNXR104940

12. salicylaldehyde:NAD+ oxidoreductase
   H2O + NAD+ + Salicylaldehyde ⇌ 2 H+ + NADH + Salicylic acid, o-Hydroxybenzoic acid  (cytosol)
   Genes: WP_000542446.1 or SAG0078_RS117225

13. xylose isomerase, EC 5.3.1.5
   D-glucose ⇌ D-Fructose  (cytosol)
   Genes: QOR44_RS02235 or SAG0078_RS112730
   MetaNetX MNXR93649

14. Hexokinase (D-Fructose:ATP), EC 2.7.1.1, 2.7.1.4
   ATP + D-Fructose → ADP + D-Fructose 6-phosphate + H+  (cytosol)
   Genes: WP_000164273.1 or SAG0078_RS114205
   KEGG R00867; MetaNetX MNXR100614

15. Ketohexokinase, EC 2.7.1.3
   ATP + D-Fructose → ADP + D-Fructose 1-phosphate + H+  (cytosol)
   Genes: SAG0078_RS116685
   Rhea 18148; KEGG R00866; MetaNetX MNXR100936

16. UTP:D-Tagatose 6-phosphate 1-phosphotransferase
   D-Tagatose 6-phosphate + UTP ⇌ H+ + D-Tagatose 1,6-biphosphate + UDP  (cytosol)
   Genes: SAG0078_RS115245

Subsystem: Fructose and mannose metabolism